Pyruvate metabolism - Stenotrophomonas sp. WZN-1
KEGG pathway sten00620
Organism: Stenotrophomonas sp. WZN-1 (Prokaryotes > Bacteria > other Gammaproteobacteria > Stenotrophomonas)
Projected from a reference pathway through KEGG orthologs, so not all of it need apply to this organism.
Class: Metabolism > Carbohydrate metabolism

[Pyruvate oxidation, pyruvate => acetyl-CoA (module M00307, complete in this genome)]
Step 1: Pyruvate + Thiamin diphosphate => 2-(alpha-Hydroxyethyl)thiamine diphosphate. Pyruvate + Thiamin diphosphate <=> 2-(alpha-Hydroxyethyl)thiamine diphosphate + CO2 (R00014, EC 1.2.4.1). Catalysed by pyruvate dehydrogenase E1 component: aceE (CCR98_02085), aceE (CCR98_08160).
Step 2: 2-(alpha-Hydroxyethyl)thiamine diphosphate + Enzyme N6-(lipoyl)lysine <=> [Dihydrolipoyllysine-residue acetyltransferase] S-acetyldihydrolipoyllysine + Thiamin diphosphate (R03270, EC 1.2.4.1). Catalysed by pyruvate dehydrogenase E1 component: aceE.
Step 3: [Dihydrolipoyllysine-residue acetyltransferase] S-acetyldihydrolipoyllysine <=> Acetyl-CoA + Enzyme N6-(dihydrolipoyl)lysine. Acetyl-CoA + Enzyme N6-(dihydrolipoyl)lysine <=> CoA + [Dihydrolipoyllysine-residue acetyltransferase] S-acetyldihydrolipoyllysine (R02569, EC 2.3.1.12). Catalysed by pyruvate dehydrogenase E2 component (dihydrolipoyllysine-residue acetyltransferase): aceF (CCR98_18270).
* Alternative to steps 1-3: Pyruvate => Acetyl-CoA. Pyruvate + CoA + NAD+ <=> Acetyl-CoA + CO2 + NADH + H+ (R00209, EC 1.2.1.104). Catalysed by pyruvate dehydrogenase E1 component: aceE; dihydrolipoyl dehydrogenase: lpdA (CCR98_13680), lpdA (CCR98_18265); pyruvate dehydrogenase E2 component (dihydrolipoyllysine-residue acetyltransferase): aceF.
Step 4: Enzyme N6-(dihydrolipoyl)lysine <=> Enzyme N6-(lipoyl)lysine. Enzyme N6-(dihydrolipoyl)lysine + NAD+ <=> Enzyme N6-(lipoyl)lysine + NADH + H+ (R07618, EC 1.8.1.4). Catalysed by dihydrolipoyl dehydrogenase: lpdA.

[CAM (Crassulacean acid metabolism), dark (module M00168, complete in this genome)]
Step 1: Phosphoenolpyruvate + CO2 => Oxaloacetate. Orthophosphate + Oxaloacetate <=> H2O + Phosphoenolpyruvate + CO2 (R00345, EC 4.1.1.31). Catalysed by phosphoenolpyruvate carboxylase: CCR98_03480.
Step 2: Oxaloacetate <=> (S)-Malate. (S)-Malate + NAD+ <=> Oxaloacetate + NADH + H+ (R00342, EC 1.1.1.37). Catalysed by malate dehydrogenase: CCR98_04270.

[Further reactions]
* (S)-Malate <=> Pyruvate + CO2. (S)-Malate + NADP+ <=> Pyruvate + CO2 + NADPH + H+ (R00216, EC 1.1.1.40). Catalysed by malate dehydrogenase (oxaloacetate-decarboxylating)(NADP+): CCR98_17420.
* Pyruvate <=> Phosphoenolpyruvate. ATP + Pyruvate + H2O <=> AMP + Phosphoenolpyruvate + Orthophosphate (R00199, EC 2.7.9.2). Catalysed by pyruvate, water dikinase: CCR98_12870.
* Phosphoenolpyruvate => Pyruvate. ATP + Pyruvate <=> ADP + Phosphoenolpyruvate (R00200, EC 2.7.1.40). Catalysed by pyruvate kinase: pyk (CCR98_16715).
* Acetate <=> Acetyl adenylate. ATP + Acetate <=> Diphosphate + Acetyl adenylate (R00316, EC 6.2.1.1). Catalysed by acetyl-CoA synthetase: acs (CCR98_20580).
* Acetyl adenylate <=> Acetyl-CoA. Acetyl adenylate + CoA <=> AMP + Acetyl-CoA (R00236, EC 6.2.1.1). Catalysed by acetyl-CoA synthetase: acs.
* Acetyl-CoA => Acetoacetyl-CoA. 2 Acetyl-CoA <=> CoA + Acetoacetyl-CoA (R00238, EC 2.3.1.9). Catalysed by acetyl-CoA C-acetyltransferase: CCR98_00685, CCR98_15375.
* Acetyl-CoA => (S)-Malate. (S)-Malate + CoA <=> Acetyl-CoA + H2O + Glyoxylate (R00472, EC 2.3.3.9). Catalysed by malate synthase: CCR98_01005.
* Pyruvate => Acetate. Pyruvate + Ubiquinone + H2O <=> Acetate + Ubiquinol + CO2 (R03145, EC 1.2.5.1). Catalysed by pyruvate dehydrogenase (quinone): CCR98_16395.
* Acetate <=> Acetyl-CoA. Succinyl-CoA + Acetate <=> Acetyl-CoA + Succinate (R10343, EC 2.8.3.18). Catalysed by succinyl-CoA:acetate CoA-transferase: CCR98_02020.
* Acetyl-CoA => Malonyl-CoA. ATP + Acetyl-CoA + HCO3- <=> ADP + Orthophosphate + Malonyl-CoA (R00742, EC 6.4.1.2). Catalysed by acetyl-CoA carboxylase, biotin carboxylase subunit: accC (CCR98_18790); acetyl-CoA carboxylase carboxyl transferase subunit alpha: CCR98_06650; acetyl-CoA carboxylase carboxyl transferase subunit beta: CCR98_14760; acetyl-CoA carboxylase biotin carboxyl carrier protein: accB (CCR98_18785).
* Acetyl-CoA => alpha-Isopropylmalate. alpha-Isopropylmalate + CoA <=> Acetyl-CoA + 3-Methyl-2-oxobutanoic acid + H2O (R01213, EC 2.3.3.13). Catalysed by 2-isopropylmalate synthase: CCR98_17315.
* Pyruvate <=> (R)-Lactate. (R)-Lactate + Quinone <=> Pyruvate + Hydroquinone (R11591, EC 1.1.5.12). Catalysed by D-lactate dehydrogenase (quinone): CCR98_12505.
* (R)-Lactate <=> Pyruvate. (R)-Lactate + NAD+ <=> Pyruvate + NADH + H+ (R00704, EC 1.1.1.28). Catalysed by D-lactate dehydrogenase (quinone): CCR98_12505; D-lactate dehydrogenase: CCR98_06030.
* Phosphoenolpyruvate => Pyruvate. Nucleoside triphosphate + Pyruvate <=> NDP + Phosphoenolpyruvate (R02320, EC 2.7.1.40). Catalysed by pyruvate kinase: pyk.
* (S)-Malate <=> Fumarate. (S)-Malate <=> Fumarate + H2O (R01082, EC 4.2.1.2). Catalysed by fumarate hydratase, class I: CCR98_13795; fumarate hydratase, class II: aspA (CCR98_13650).
* (S)-Malate <=> Oxaloacetate. (S)-Malate + FAD <=> Oxaloacetate + FADH2 (R01257, EC 1.1.5.4). Catalysed by malate dehydrogenase (quinone): mqo (CCR98_05760).
* (S)-Lactate => Pyruvate. (S)-Lactate + 2 Ferricytochrome c <=> Pyruvate + 2 Ferrocytochrome c + 2 H+ (R00196, EC 1.1.2.3). Catalysed by L-lactate dehydrogenase (cytochrome): lldD (CCR98_12510).
* Ethanol <=> Acetaldehyde. Ethanol + NADP+ <=> Acetaldehyde + NADPH + H+ (R00746, EC 1.1.1.2). Catalysed by alcohol dehydrogenase (NADP+): CCR98_17625.
* Ethanol <=> Acetaldehyde. Ethanol + NAD+ <=> Acetaldehyde + NADH + H+ (R00754, EC 1.1.1.1). Catalysed by S-(hydroxymethyl)glutathione dehydrogenase / alcohol dehydrogenase: CCR98_17590; alcohol dehydrogenase, propanol-preferring: CCR98_00125.
* (R)-S-Lactoylglutathione => (R)-Lactate. (R)-S-Lactoylglutathione + H2O <=> Glutathione + (R)-Lactate (R01736, EC 3.1.2.6). Catalysed by hydroxyacylglutathione hydrolase: gloB (CCR98_04585).
* Methylglyoxal => (R)-Lactate. (R)-Lactate <=> Methylglyoxal + H2O (R09796, EC 4.2.1.130). Catalysed by D-lactate dehydratase / protein deglycase: CCR98_08610.
* (R)-S-Lactoylglutathione <=> Methylglyoxal. (R)-S-Lactoylglutathione <=> Glutathione + Methylglyoxal (R02530, EC 4.4.1.5). Catalysed by lactoylglutathione lyase: gloA (CCR98_18140).

[Other genes on the map]
* CCR98_14835: D-glycerate dehydrogenase [K00090; EC 1.1.1.79, 1.1.1.81, 1.1.1.215]
* CCR98_08200: alcohol dehydrogenase [K06150; EC 1.1.99.3]

[Compounds on the reference map, across all species]
Pyruvate; Acetyl-CoA; Acetate; Oxaloacetate; Succinate; Formate; Thiamin diphosphate; Phosphoenolpyruvate; Malonyl-CoA; Acetaldehyde; Fumarate; (S)-Malate; (S)-Lactate; Acetyl phosphate; (R)-Lactate; Acetoacetyl-CoA; (S)-Lactaldehyde; Ethanol; Methylglyoxal; (R)-Lactaldehyde; (R)-2-Hydroxybutane-1,2,4-tricarboxylate; (R)-2-Ethylmalate; alpha-Isopropylmalate; Acetylenedicarboxylate; (R)-S-Lactoylglutathione; 2-Hydroxyethylenedicarboxylate; 2-(alpha-Hydroxyethyl)thiamine diphosphate; Acetyl adenylate; 2-Propylmalate; Enzyme N6-(lipoyl)lysine; Enzyme N6-(dihydrolipoyl)lysine; [Dihydrolipoyllysine-residue acetyltransferase] S-acetyldihydrolipoyllysine

[Modules complete in this genome]
* CAM (Crassulacean acid metabolism), dark (M00168)
* Pyruvate oxidation, pyruvate => acetyl-CoA (M00307)

[Related pathways]
* Glycolysis / Gluconeogenesis; Citrate cycle (TCA cycle); Fatty acid biosynthesis; Alanine, aspartate and glutamate metabolism; Glycine, serine and threonine metabolism; Valine, leucine and isoleucine biosynthesis; Lysine biosynthesis; Glyoxylate and dicarboxylate metabolism; Propanoate metabolism; Butanoate metabolism; Nicotinate and nicotinamide metabolism
